A KEGG organism pathway
Organism: Novosphingobium sp. Gsoil 351 (Prokaryotes > Bacteria > Alphaproteobacteria > Novosphingobium)
Projected from a reference pathway through KEGG orthologs, so not all of it need apply to this organism.
Only part of this genome's gene assignments is listed here.

Genes
GKE62_03150: serine acetyltransferase [K00640; EC 2.3.1.30]
GKE62_17720: MBOAT family protein [K19294]

The pathway described above: Exopolysaccharide biosynthesis - Novosphingobium sp. Gsoil 351
KEGG pathway nog00543
Class: Metabolism > Glycan biosynthesis and metabolism
